AGORA2 Acinetobacter junii NIPH 182: Galactose metabolism
Organism: Acinetobacter junii NIPH 182
4 reactions and 9 genes.

reaction | equation | compartment | EC | gene rule | PMID
DDPGALA: 2-dehydro-3-deoxy-6-phosphogalactonate aldolase | 2-Dehydro-3-deoxy-D-galactonate 6-phosphate <-> Glyceraldehyde 3-phosphate + Pyruvate | cytosol | 4.1.2.21 | WP_004953929.1 or F949_RS08440 | -
GALU: UTP-Glucose-1-Phosphate Uridylyltransferase | D-Glucose 1-phosphate + H+ + UTP <-> Diphosphate + UDPglucose | cytosol | 2.7.7.9 | WP_004956825.1 or F949_RS13955 | -
UDPG4E: UDPglucose 4-Epimerase | UDPglucose <-> UDP-D-galactose(2-) | cytosol | 5.1.3.2 | F949_RS10020 or F949_RS13940 or F949_RS05150 or WP_004954583.1 | -
LHAH: 1,4-Lactone hydroxyacylhydrolase | 1,4-Lactone + H2O <-> 4-Hydroxyacid + H+ | cytosol | - | WP_004913999.1 | -

Genes: WP_004953929.1, F949_RS08440, WP_004956825.1, F949_RS13955, WP_004913999.1, F949_RS10020, F949_RS13940, F949_RS05150, WP_004954583.1